Aliivibrio_sp_A26_bc70_testmultiplegenomes (TheMEMOLab/SalmonMicrobialGenomeAtlas_SMGA): Lysine metabolism
Organism: an organism or community that the file does not name
11 reactions and 8 genes.

- L-Aspartate 4-semialdehyde + Pyruvate => 2,3-Dihydrodipicolinate + 2 H2O + H+ in the cytosol. dihydrodipicolinate synthase, encoded by Aliivibrio_sp._A26_bc70__testmultiplegenomes.RAST.CDS.761.
- 2,3-Dihydrodipicolinate + H+ + NADPH => NADP+ + 2,3,4,5-Tetrahydrodipicolinate in the cytosol. dihydrodipicolinate reductase (NADPH) (EC 1.3.1.26), encoded by Aliivibrio_sp._A26_bc70__testmultiplegenomes.RAST.CDS.2415.
- NAD+ + 2,3,4,5-Tetrahydrodipicolinate <=> 2,3-Dihydrodipicolinate + H+ + NADH in the cytosol. 2,3,4,5-Tetrahydrodipicolinate:NAD+ oxidoreductase, encoded by Aliivibrio_sp._A26_bc70__testmultiplegenomes.RAST.CDS.2415.
- H2O + Succinyl-CoA + 2,3,4,5-Tetrahydrodipicolinate => CoA + N-Succinyl-2-L-amino-6-oxoheptanedioate in the cytosol. tetrahydrodipicolinate succinylase (EC 2.3.1.117), encoded by Aliivibrio_sp._A26_bc70__testmultiplegenomes.RAST.CDS.2304.
- 2-Oxoglutarate + N-Succinyl-LL-2,6-diaminoheptanedioate <=> L-glutamate + N-Succinyl-2-L-amino-6-oxoheptanedioate in the cytosol. succinyldiaminopimelate transaminase (EC 2.6.1.17), no gene assigned.
- L-2-Amino-6-oxopimelate => H2O + H+ + 2,3,4,5-Tetrahydrodipicolinate in the cytosol. L-2-Amino-6-oxopimelate conversion to 2,3,4,5-Tetrahydrodipicolinate (spontaneous), no gene assigned.
- H2O + N-Succinyl-LL-2,6-diaminoheptanedioate => LL-2,6-Diaminoheptanedioate + Succinate in the cytosol. succinyl-diaminopimelate desuccinylase (EC 3.5.1.18), encoded by Aliivibrio_sp._A26_bc70__testmultiplegenomes.RAST.CDS.765.
- LL-2,6-Diaminoheptanedioate <=> meso-2,6-Diaminoheptanedioate in the cytosol. diaminopimelate epimerase (EC 5.1.1.7), encoded by Aliivibrio_sp._A26_bc70__testmultiplegenomes.RAST.CDS.200.
- meso-2,6-Diaminoheptanedioate + H+ => CO2 + L-lysine in the cytosol. diaminopimelate decarboxylase (EC 4.1.1.20), encoded by Aliivibrio_sp._A26_bc70__testmultiplegenomes.RAST.CDS.199.
- L-lysine <=> (3S)-3,6-Diaminohexanoate in the cytosol. Lysine 2,3-aminomutase (EC 5.4.3.2), encoded by Aliivibrio_sp._A26_bc70__testmultiplegenomes.RAST.CDS.347.
- H+ + L-lysine => 1,5-Diaminopentane + CO2 in the cytosol. lysine decarboxylase (EC 4.1.1.18), encoded by Aliivibrio_sp._A26_bc70__testmultiplegenomes.RAST.CDS.661.

Genes: Aliivibrio_sp._A26_bc70__testmultiplegenomes.RAST.CDS.199, Aliivibrio_sp._A26_bc70__testmultiplegenomes.RAST.CDS.200, Aliivibrio_sp._A26_bc70__testmultiplegenomes.RAST.CDS.2415, Aliivibrio_sp._A26_bc70__testmultiplegenomes.RAST.CDS.761, Aliivibrio_sp._A26_bc70__testmultiplegenomes.RAST.CDS.347, Aliivibrio_sp._A26_bc70__testmultiplegenomes.RAST.CDS.661, Aliivibrio_sp._A26_bc70__testmultiplegenomes.RAST.CDS.765, Aliivibrio_sp._A26_bc70__testmultiplegenomes.RAST.CDS.2304